panAcinetobacter_pittii (opencobra/cobratoolbox): Valine, leucine, and isoleucine metabolism
Organism: an organism or community that the file does not name
36 reactions and 48 genes.

- (S)-3-Hydroxyisobutyryl-CoA + H2O => 3-hydroxy-2-methylpropanoate + CoA + H+ in the cytosol. 3-hydroxyisobutyryl-CoA hydrolase (EC 3.1.2.4), encoded by (g.3519.peg.3384 or g.3519.peg.2508) or (g.3519.peg.2508 or g.3519.peg.3384).
- 3-hydroxy-2-methylpropanoate + NAD+ => 2-methyl-3-oxopropanoate + H+ + NADH in the cytosol. 3 hydroxyisobutyrate dehydrogenase, encoded by (g.3519.peg.1722 or g.3519.peg.2055) or (g.3519.peg.3410 or g.3519.peg.2846 or g.3519.peg.3140 or g.3519.peg.972 or g.3519.peg.1911 or g.3519.peg.1779) or (g.3519.peg.1722 or g.3519.peg.2055).
- 2-methyl-3-oxopropanoate + CoA + NAD+ => CO2 + NADH + Propanoyl-CoA in the cytosol. methylmalonate-semialdehyde dehydrogenase (EC 1.2.1.27), encoded by g.3519.peg.2307 or g.3519.peg.667.
- (R)-2,3-Dihydroxy-3-methylbutanoate => 3-methyl-2-oxobutanoate + H2O in the cytosol. dihydroxy-acid dehydratase (2,3-dihydroxy-3-methylbutanoate) (EC 4.2.1.9), encoded by 871585.3.peg.2926.
- 3-Carboxy-3-hydroxy-4-methylpentanoate + CoA + H+ <=> 3-methyl-2-oxobutanoate + Acetyl-CoA + H2O in the cytosol. 3-methyl-2-oxobutanoate synthase, encoded by 871585.3.peg.3380.
- 3-methyl-2-oxobutanoate + CoA + NAD+ => CO2 + isobutyryl-CoA(4-) + NADH in the cytosol. 2-oxoisovalerate dehydrogenase (acylating; 3-methyl-2-oxobutanoate) (EC 1.2.1.25), no gene assigned.
- 2 isobutyryl-CoA(4-) + O2 => 2 2-Methylprop-2-enoyl-CoA + 2 H2O in the cytosol. acyl-CoA dehydrogenase (Isobutiryl-CoA) (EC 1.3.99.2), encoded by g.3519.peg.935 or g.3519.peg.2605 or g.3519.peg.996 or g.3519.peg.554 or g.3519.peg.2495 or g.3519.peg.3053 or g.3519.peg.2445 or g.3519.peg.1118 or g.3519.peg.1873 or g.3519.peg.846 or g.3519.peg.3246.
- FAD + isobutyryl-CoA(4-) <=> 2-Methylprop-2-enoyl-CoA + FADH2 in the cytosol. 2-Methylpropanoyl-coa[c]:(acceptor) 2,3-oxidoreductase, encoded by g.3519.peg.735.
- 2-Oxoglutarate + L-valine <=> 3-methyl-2-oxobutanoate + L-glutamate in the cytosol. Valine Transaminase (EC 2.6.1.42, 2.6.1.6), encoded by 871585.3.peg.2371.
- 2-Oxoglutarate + L-isoleucine <=> 3-methyl-2-oxopentanoate + L-glutamate in the cytosol. Isoleucine Transaminase (EC 2.6.1.42), encoded by 871585.3.peg.2371.
- 3-methyl-2-oxopentanoate + CoA + NAD+ => 2-methylbutanoyl-CoA(4-) + CO2 + NADH in the cytosol. 2-oxoisovalerate dehydrogenase (acylating; 3-methyl-2-oxopentanoate) (EC 1.2.1, 1.2.1.25), no gene assigned.
- 2-methylbutanoyl-CoA(4-) + FAD <=> 2-methylcrotonoyl-CoA(4-) + FADH2 in the cytosol. (S)-2-methylbutanoyl-coa[c]:acceptor 2,3-oxidoreductase, encoded by g.3519.peg.735.
- 2 2-methylbutanoyl-CoA(4-) + O2 => 2 2-methylcrotonoyl-CoA(4-) + 2 H2O in the cytosol. (S)-2-methylbutanoyl-CoA:oxygen 2,3-oxidoreductase (EC 1.3.99.2), encoded by g.3519.peg.202 or (g.3519.peg.2605 or g.3519.peg.935 or g.3519.peg.996 or g.3519.peg.2495 or g.3519.peg.554 or g.3519.peg.1118 or g.3519.peg.1873 or g.3519.peg.3053 or g.3519.peg.2445 or g.3519.peg.846 or g.3519.peg.3246).
- 2-Oxoglutarate + L-leucine <=> 4-methyl-2-oxopentanoate + L-glutamate in the cytosol. Leucine Transaminase (EC 2.6.1.42, 2.6.1.6, 2.6.1.67), encoded by 871585.3.peg.2371.
- 4-methyl-2-oxopentanoate + CoA + NAD+ <=> CO2 + Isovaleryl-CoA + NADH in the cytosol. 2-oxoisovalerate dehydrogenase (acylating; 4-methyl-2-oxopentaoate) (EC 1.2.1, 1.2.1.25), no gene assigned.
- FAD + Isovaleryl-CoA <=> 3-methylbut-2-enoyl-CoA(4-) + FADH2 in the cytosol. 3-Methylbutanoyl-CoA:(acceptor) 2,3-oxidoreductase, encoded by g.3519.peg.3403.
- 3-methylbut-2-enoyl-CoA(4-) + ATP + Bicarbonate <=> trans-3-methylglutaconyl-CoA(5-) + ADP + H+ + phosphate in the cytosol. Methylcrotonyl-CoA carboxylase, encoded by g.3519.peg.3279 or (g.3519.peg.3502 and unknown gene).
- Hydroxymethylglutaryl-CoA <=> trans-3-methylglutaconyl-CoA(5-) + H2O in the cytosol. (S)-3-Hydroxy-3-methylglutaryl-CoA hydro-lyase, encoded by g.3519.peg.3072 or g.3519.peg.3072.
- 3-Carboxy-2-hydroxy-4-methylpentanoate + NAD+ <=> 3-Carboxy-4-methyl-2-oxopentanoate + H+ + NADH in the cytosol. 3-isopropylmalate dehydrogenase (EC 1.1.1.85), encoded by 871585.3.peg.3325.
- 3-Carboxy-4-methyl-2-oxopentanoate + H+ => 4-methyl-2-oxopentanoate + CO2 in the cytosol. 2-Oxo-4-methyl-3-carboxypentanoate decarboxylation (EC 1.1.1.85), encoded by g.3519.peg.2414.
- 3-Carboxy-2-hydroxy-4-methylpentanoate <=> 2-Isopropylmaleate + H2O in the cytosol. 3-isopropylmalate dehydratase (EC 4.2.1.33), encoded by 871585.3.peg.3322 or 871585.3.peg.3323.
- 2-Isopropylmaleate + H2O <=> 3-Carboxy-3-hydroxy-4-methylpentanoate in the cytosol. 2-isopropylmalate hydratase (EC 4.2.1.33), encoded by g.3519.peg.2640 or g.3519.peg.2909 or (g.3519.peg.2909 and g.3519.peg.2640).
- (R)-2,3-Dihydroxy-3-methylbutanoate + NADP+ <=> (S)-2-Acetolactate + H+ + NADPH in the cytosol. ketol-acid reductoisomerase (2,3-dihydroxy-3-methylbutanoate) (EC 1.1.1.383, 1.1.1.86), encoded by 871585.3.peg.3449.
- (S)-2-Acetolactate + Thiamine diphosphate <=> Hydroxy ethyl Thiamin diphosphate + Pyruvate in the cytosol. 2-Acetolactate pyruvate-lyase (carboxylating) (EC 2.2.1.6), encoded by 871585.3.peg.3447 or 871585.3.peg.3448.
- 2-Oxobutanoate + Hydroxy ethyl Thiamin diphosphate <=> (S)-2-Aceto-2-hydroxybutanoate + Thiamine diphosphate in the cytosol. (S)-2-Aceto-2-hydroxybutanoate pyruvate-lyase (carboxylating), encoded by 871585.3.peg.3447 or 871585.3.peg.3448.
- (S)-2-Aceto-2-hydroxybutanoate <=> (R)-3-Hydroxy-3-methyl-2-oxopentanoate in the cytosol. (S)-2-Aceto-2-hydroxybutanoate isomerase, encoded by g.3519.peg.2214 or g.3519.peg.2214.
- (R)-2,3-Dihydroxy-3-methylpentanoate + NADP+ <=> (R)-3-Hydroxy-3-methyl-2-oxopentanoate + H+ + NADPH in the cytosol. (R)-2,3-Dihydroxy-3-methylpentanoate:NADP+ oxidoreductase, encoded by g.3519.peg.2214 or g.3519.peg.2214.
- (S)-2-Aceto-2-hydroxybutanoate + H+ + NADPH <=> (R)-2,3-Dihydroxy-3-methylpentanoate + NADP+ in the cytosol. ketol-acid reductoisomerase (2-Acetolactate) (EC 1.1.1.86), encoded by 871585.3.peg.3449.
- (R)-2,3-Dihydroxy-3-methylpentanoate => 3-methyl-2-oxopentanoate + H2O in the cytosol. Dihydroxy-acid dehydratase (2,3-dihydroxy-3-methylpentanoate) (EC 4.2.1.9), encoded by 871585.3.peg.2926.
- H+ + Pyruvate + Thiamine diphosphate => CO2 + Hydroxy ethyl Thiamin diphosphate in the cytosol. pyruvatethiamin diphosphate acetaldehydetransferase, encoded by 871585.3.peg.3447 or 871585.3.peg.3448.
- S-Acetyldihydrolipoamide + Thiamine diphosphate => Hydroxy ethyl Thiamin diphosphate + lipoamide in the cytosol. Lipoamide synthase, encoded by g.3519.peg.1709.
- (S)-2-Acetolactate <=> 2-Oxo-3-hydroxyisovalerate in the cytosol. (S)-2-Acetolactate isomerase, encoded by g.3519.peg.2214.
- (R)-2,3-Dihydroxy-3-methylbutanoate + NADP+ <=> 2-Oxo-3-hydroxyisovalerate + H+ + NADPH in the cytosol. ketol-acid reductoisomerase (2,3-dihydroxy-3-methylbutanoate), encoded by 871585.3.peg.3449.
- 2-methylacetoacetyl-CoA(4-) + CoA => Acetyl-CoA + Propanoyl-CoA in the cytosol. 2-Methylacetyl-CoA thiolase (EC 2.3.1.16, 2.3.1.9), encoded by g.3519.peg.1570 or g.3519.peg.653 or g.3519.peg.2201 or g.3519.peg.688 or g.3519.peg.1730.
- CoA + 3-oxopropanoate + NAD+ => Acetyl-CoA + CO2 + NADH in the cytosol. methylmalonate-semialdehyde dehydrogenase (malonic semialdehyde) (EC 1.2.1, 1.2.1.18, 1.2.1.27), encoded by g.3519.peg.667 or g.3519.peg.2307.
- Acetoacetate + Succinyl-CoA => Acetoacetyl-CoA + Succinate in the cytosol. 3-oxoacid CoA-transferase (Succinyl-CoA: acetoacetate) (EC 2.8.3.5), no gene assigned.

Genes: g.3519.peg.2214, g.3519.peg.735, g.3519.peg.3384, g.3519.peg.2508, 871585.3.peg.3380, 871585.3.peg.3447, 871585.3.peg.3448, g.3519.peg.202, g.3519.peg.2605, g.3519.peg.935, g.3519.peg.996, g.3519.peg.2495, g.3519.peg.554, g.3519.peg.1118, g.3519.peg.1873, g.3519.peg.3053, g.3519.peg.2445, g.3519.peg.846, g.3519.peg.3246, g.3519.peg.3403, 871585.3.peg.2926, g.3519.peg.1722, g.3519.peg.2055, g.3519.peg.3410, g.3519.peg.2846, g.3519.peg.3140, g.3519.peg.972, g.3519.peg.1911, g.3519.peg.1779, 871585.3.peg.2371, 871585.3.peg.3325, 871585.3.peg.3322, 871585.3.peg.3323, g.3519.peg.2640, g.3519.peg.2909, 871585.3.peg.3449, g.3519.peg.1709, g.3519.peg.1570, g.3519.peg.653, g.3519.peg.2201, g.3519.peg.688, g.3519.peg.1730, g.3519.peg.3279, g.3519.peg.3502, g.3519.peg.3072, g.3519.peg.2307, g.3519.peg.667, g.3519.peg.2414